Lipoic acid metabolism - Rhodococcus sp. DMU1
KEGG pathway rhdm00785
Organism: Rhodococcus sp. DMU1 (Prokaryotes > Bacteria > Actinomycetota > Rhodococcus)
The steps and any description are KEGG's general ones. This genome's genes are matched to them by orthology.
Only part of this genome's gene assignments is listed here.
Class: Metabolism > Metabolism of cofactors and vitamins

[Lipoic acid biosynthesis, plants and bacteria, octanoyl-ACP => dihydrolipoyl-E2/H (module M00881, complete in this genome)]
(1) Octanoyl-[acp] => [Lipoyl-carrier protein E2]-N6-octanoyl-L-lysine. Octanoyl-[acp] + Lipoyl-carrier protein E2 <=> [Lipoyl-carrier protein E2]-N6-octanoyl-L-lysine + Acyl-carrier protein (R12427, EC 2.3.1.181). Catalysed by lipoyl(octanoyl) transferase: lipB (HFP48_16185).
(2) [Lipoyl-carrier protein E2]-N6-octanoyl-L-lysine => Enzyme N6-(dihydrolipoyl)lysine. [Lipoyl-carrier protein E2]-N6-octanoyl-L-lysine + [Fe-S] cluster scaffold protein carrying a [4Fe-4S]2+ cluster + 2 S-Adenosyl-L-methionine + 2 Reduced [2Fe-2S] ferredoxin + 8 H+ <=> Enzyme N6-(dihydrolipoyl)lysine + [Fe-S] cluster scaffold protein + 2 Hydrogen sulfide + 4 Fe2+ + 2 L-Methionine + 2 5'-Deoxyadenosine + 2 Oxidized [2Fe-2S] ferredoxin (R12423, EC 2.8.1.8). Catalysed by lipoyl synthase: lipA (HFP48_16190), lipA (HFP48_22835).
(3) From the substrate of step 1: Octanoyl-[acp] => [Glycine cleavage system H]-N6-octanoyl-L-lysine. Octanoyl-[acp] + Glycine cleavage system H <=> [Glycine cleavage system H]-N6-octanoyl-L-lysine + Acyl-carrier protein (R12428, EC 2.3.1.181). Catalysed by lipoyl(octanoyl) transferase: lipB.
(4) [Glycine cleavage system H]-N6-octanoyl-L-lysine => Dihydrolipoylprotein. [Glycine cleavage system H]-N6-octanoyl-L-lysine + [Fe-S] cluster scaffold protein carrying a [4Fe-4S]2+ cluster + 2 S-Adenosyl-L-methionine + 2 Reduced [2Fe-2S] ferredoxin + 8 H+ <=> Dihydrolipoylprotein + [Fe-S] cluster scaffold protein + 2 Hydrogen sulfide + 4 Fe2+ + 2 L-Methionine + 2 5'-Deoxyadenosine + 2 Oxidized [2Fe-2S] ferredoxin (R12424, EC 2.8.1.8). Catalysed by lipoyl synthase: lipA.

[Pyruvate oxidation, pyruvate => acetyl-CoA (module M00307, complete in this genome)]
(1) Pyruvate + Thiamin diphosphate => 2-(alpha-Hydroxyethyl)thiamine diphosphate. Pyruvate + Thiamin diphosphate <=> 2-(alpha-Hydroxyethyl)thiamine diphosphate + CO2 (R00014, EC 1.2.4.1). Catalysed by pyruvate dehydrogenase E1 component subunit alpha: pdhA (HFP48_15280).
(2) 2-(alpha-Hydroxyethyl)thiamine diphosphate + Enzyme N6-(lipoyl)lysine <=> [Dihydrolipoyllysine-residue acetyltransferase] S-acetyldihydrolipoyllysine + Thiamin diphosphate (R03270, EC 1.2.4.1). Catalysed by pyruvate dehydrogenase E1 component subunit alpha: pdhA.
(3) [Dihydrolipoyllysine-residue acetyltransferase] S-acetyldihydrolipoyllysine => Acetyl-CoA + Enzyme N6-(dihydrolipoyl)lysine. Reaction R02569.
Alternative to steps 1-3: Pyruvate => Acetyl-CoA. Pyruvate + CoA + NAD+ <=> Acetyl-CoA + CO2 + NADH + H+ (R00209, EC 1.2.1.104). Catalysed by pyruvate dehydrogenase E1 component subunit alpha: pdhA; dihydrolipoyl dehydrogenase: lpdA (HFP48_20425), lpdA (HFP48_22840). Alternatively: 2 Reduced ferredoxin + Acetyl-CoA + CO2 + 2 H+ <=> 2 Oxidized ferredoxin + Pyruvate + CoA (R01196, EC 1.2.7.1). Catalysed by pyruvate-ferredoxin/flavodoxin oxidoreductase: nifJ (HFP48_24330). Alternatively: Pyruvate + CoA + Oxidized flavodoxin <=> Acetyl-CoA + CO2 + Reduced flavodoxin (R10866, EC 1.2.8.1). Catalysed by pyruvate-ferredoxin/flavodoxin oxidoreductase: nifJ.
(4) Enzyme N6-(dihydrolipoyl)lysine <=> Enzyme N6-(lipoyl)lysine. Enzyme N6-(dihydrolipoyl)lysine + NAD+ <=> Enzyme N6-(lipoyl)lysine + NADH + H+ (R07618, EC 1.8.1.4). Catalysed by dihydrolipoyl dehydrogenase: lpdA.

[Glycine cleavage system (module M00621, partly present)]
(1) Glycine + Lipoylprotein => [Protein]-S8-aminomethyldihydrolipoyllysine + CO2. Reaction R03425.
(2) [Protein]-S8-aminomethyldihydrolipoyllysine + Tetrahydrofolate <=> Dihydrolipoylprotein + 5,10-Methylenetetrahydrofolate + Ammonia (R04125, EC 2.1.2.10). Catalysed by glycine cleavage system T protein (aminomethyltransferase): gcvT (HFP48_16165).
(3) Dihydrolipoylprotein <=> Lipoylprotein. Dihydrolipoylprotein + NAD+ <=> Lipoylprotein + NADH + H+ (R03815, EC 1.8.1.4). Catalysed by dihydrolipoyl dehydrogenase: lpdA.
(4) From the substrate of step 2: Glycine + Tetrahydrofolate => Ammonia + 5,10-Methylenetetrahydrofolate. Glycine + Tetrahydrofolate + NAD+ <=> 5,10-Methylenetetrahydrofolate + Ammonia + CO2 + NADH + H+ (R01221, EC 1.4.1.27). Catalysed by dihydrolipoyl dehydrogenase: lpdA; glycine cleavage system T protein (aminomethyltransferase): gcvT; glycine cleavage system H protein: gcvH (HFP48_14620).

[Further reactions]
Links Enzyme N6-(dihydrolipoyl)lysine + 2-Methylpropanoyl-CoA and [Dihydrolipoyllysine-residue (2-methylpropanoyl)transferase] S-(2-methylpropanoyl)dihydrolipoyllysine. 2-Methylpropanoyl-CoA + Enzyme N6-(dihydrolipoyl)lysine <=> CoA + [Dihydrolipoyllysine-residue (2-methylpropanoyl)transferase] S-(2-methylpropanoyl)dihydrolipoyllysine (R02662, EC 2.3.1.168). Catalysed by 2-oxoisovalerate dehydrogenase E2 component (dihydrolipoyl transacylase): HFP48_15270.
Links Enzyme N6-(dihydrolipoyl)lysine + (S)-2-Methylbutanoyl-CoA and [Dihydrolipoyllysine-residue (2-methylpropanoyl)transferase] S-(2-methylbutanoyl)dihydrolipoyllysine. (S)-2-Methylbutanoyl-CoA + Enzyme N6-(dihydrolipoyl)lysine <=> CoA + [Dihydrolipoyllysine-residue (2-methylpropanoyl)transferase] S-(2-methylbutanoyl)dihydrolipoyllysine (R03174, EC 2.3.1.168). Catalysed by 2-oxoisovalerate dehydrogenase E2 component (dihydrolipoyl transacylase): HFP48_15270.
Links Enzyme N6-(dihydrolipoyl)lysine + 3-Methylbutanoyl-CoA and [Dihydrolipoyllysine-residue (2-methylpropanoyl)transferase] S-(3-methylbutanoyl)dihydrolipoyllysine. 3-Methylbutanoyl-CoA + Enzyme N6-(dihydrolipoyl)lysine <=> CoA + [Dihydrolipoyllysine-residue (2-methylpropanoyl)transferase] S-(3-methylbutanoyl)dihydrolipoyllysine (R04097, EC 2.3.1.168). Catalysed by 2-oxoisovalerate dehydrogenase E2 component (dihydrolipoyl transacylase): HFP48_15270.
Links Thiamin diphosphate + 3-Methyl-2-oxobutanoic acid and 2-Methyl-1-hydroxypropyl-ThPP. 3-Methyl-2-oxobutanoic acid + Thiamin diphosphate <=> 2-Methyl-1-hydroxypropyl-ThPP + CO2 (R07599, EC 1.2.4.4). Catalysed by 2-oxoisovalerate dehydrogenase E1 component subunit alpha: pdhA (HFP48_10585).
Links 2-Methyl-1-hydroxypropyl-ThPP + Enzyme N6-(lipoyl)lysine and Thiamin diphosphate + [Dihydrolipoyllysine-residue (2-methylpropanoyl)transferase] S-(2-methylpropanoyl)dihydrolipoyllysine. 2-Methyl-1-hydroxypropyl-ThPP + Enzyme N6-(lipoyl)lysine <=> [Dihydrolipoyllysine-residue (2-methylpropanoyl)transferase] S-(2-methylpropanoyl)dihydrolipoyllysine + Thiamin diphosphate (R07600, EC 1.2.4.4). Catalysed by 2-oxoisovalerate dehydrogenase E1 component subunit alpha: pdhA.
Links Thiamin diphosphate + 4-Methyl-2-oxopentanoate and 3-Methyl-1-hydroxybutyl-ThPP. 4-Methyl-2-oxopentanoate + Thiamin diphosphate <=> 3-Methyl-1-hydroxybutyl-ThPP + CO2 (R07601, EC 1.2.4.4). Catalysed by 2-oxoisovalerate dehydrogenase E1 component subunit alpha: pdhA.
Links 3-Methyl-1-hydroxybutyl-ThPP + Enzyme N6-(lipoyl)lysine and Thiamin diphosphate + [Dihydrolipoyllysine-residue (2-methylpropanoyl)transferase] S-(3-methylbutanoyl)dihydrolipoyllysine. 3-Methyl-1-hydroxybutyl-ThPP + Enzyme N6-(lipoyl)lysine <=> [Dihydrolipoyllysine-residue (2-methylpropanoyl)transferase] S-(3-methylbutanoyl)dihydrolipoyllysine + Thiamin diphosphate (R07602, EC 1.2.4.4). Catalysed by 2-oxoisovalerate dehydrogenase E1 component subunit alpha: pdhA.
Links Thiamin diphosphate + (S)-3-Methyl-2-oxopentanoic acid and 2-Methyl-1-hydroxybutyl-ThPP. (S)-3-Methyl-2-oxopentanoic acid + Thiamin diphosphate <=> 2-Methyl-1-hydroxybutyl-ThPP + CO2 (R07603, EC 1.2.4.4). Catalysed by 2-oxoisovalerate dehydrogenase E1 component subunit alpha: pdhA.
Links 2-Methyl-1-hydroxybutyl-ThPP + Enzyme N6-(lipoyl)lysine and Thiamin diphosphate + [Dihydrolipoyllysine-residue (2-methylpropanoyl)transferase] S-(2-methylbutanoyl)dihydrolipoyllysine. 2-Methyl-1-hydroxybutyl-ThPP + Enzyme N6-(lipoyl)lysine <=> [Dihydrolipoyllysine-residue (2-methylpropanoyl)transferase] S-(2-methylbutanoyl)dihydrolipoyllysine + Thiamin diphosphate (R07604, EC 1.2.4.4). Catalysed by 2-oxoisovalerate dehydrogenase E1 component subunit alpha: pdhA.

[Modules complete in this genome]
Pyruvate oxidation, pyruvate => acetyl-CoA (M00307)
Lipoic acid biosynthesis, plants and bacteria, octanoyl-ACP => dihydrolipoyl-E2/H (M00881)
